AGORA2 Salmonella enterica subsp enterica serovar Paratyphi A str ATCC 9150: Glycolysis/gluconeogenesis
Organism: Salmonella enterica subsp enterica serovar Paratyphi A str ATCC 9150
38 reactions and 66 genes.

1. 6-phospho-beta-glucosidase (6PHBG), EC 3.2.1.86
   Water + Salicin 6-phosphate => 2-(Hydroxymethyl)phenol + D-Glucose 6-phosphate  (cytosol)
   Genes: WP_000078781.1 or WP_001270474.1 or WP_001230143.1 or SEEPA511_RS04045
   MetaNetX MNXR68225

2. alpha-D-Glucose 6-phosphate ketol-isomerase (G6PI), EC 5.3.1.9
   D-Glucose 6-phosphate <=> beta-D-glucose 6-phosphate  (cytosol)
   Genes: SEEPA511_RS21435 or WP_000790041.1
   MetaNetX MNXR69084

3. beta-D-Glucose 6-phosphate ketol-isomerase (G6PI3), EC 5.3.1.9
   beta-D-glucose 6-phosphate <=> D-Fructose 6-phosphate  (cytosol)
   Genes: WP_000790041.1 or SEEPA511_RS21435
   MetaNetX MNXR82946

4. Phosphofructokinase (PFK), EC 2.7.1.11
   ATP + D-Fructose 6-phosphate => ADP + D-Fructose 1,6-bisphosphate + proton  (cytosol)
   Genes: 295319.3.2406_23.peg or 295319.3.3811_22.peg
   MetaNetX MNXR102507

5. Fructose-Bisphosphate Aldolase (FBA), EC 4.1.2.13
   D-Fructose 1,6-bisphosphate <=> Dihydroxyacetone phosphate + Glyceraldehyde 3-phosphate  (cytosol)
   Genes: 295319.3.1728_4.peg or 295319.3.2818_5.peg or 295319.3.3131_5.peg or 295319.3.3218_5.peg
   Rhea 14732; KEGG R01068; MetaNetX MNXR99459

6. Triose-Phosphate Isomerase (TPI), EC 5.3.1.1
   Dihydroxyacetone phosphate <=> Glyceraldehyde 3-phosphate  (cytosol)
   Genes: 295319.3.3829_45.peg
   KEGG R01015; MetaNetX MNXR104918

7. Glyceraldehyde-3-Phosphate Dehydrogenase (GAPD), EC 1.2.1.12, 1.2.1.59
   Glyceraldehyde 3-phosphate + Nicotinamide adenine dinucleotide + hydrogenphosphate <=> 3-Phospho-D-glyceroyl phosphate + proton + Nicotinamide adenine dinucleotide - reduced  (cytosol)
   Rhea 10303; KEGG R01061; MetaNetX MNXR100040

8. Acylphosphatase (ACYP), EC 3.6.1.7
   3-Phospho-D-glyceroyl phosphate + Water => 3-Phospho-D-glycerate + proton + hydrogenphosphate  (cytosol)
   Genes: SEEPA511_RS10040
   KEGG R01515; MetaNetX MNXR95410

9. Phosphoglycerate Kinase (PGK), EC 2.7.2.3
   3-Phospho-D-glycerate + ATP <=> 3-Phospho-D-glyceroyl phosphate + ADP  (cytosol)
   Genes: 295319.3.2819_30.peg
   Rhea 14804; KEGG R01512; MetaNetX MNXR102538

10. Diphosphoglyceromutase (DPGM), EC 5.4.2.4
   3-Phospho-D-glyceroyl phosphate <=> 2,3-bisphosphonato-D-glycerate(5-) + proton  (cytosol)
   Genes: SEEPA511_RS15365 or SEEPA511_RS15235 or WP_001103639.1
   MetaNetX MNXR97765

11. D-Glyceraldehyde-3-phosphate:NADP+ oxidoreductase(phosphorylating) (GAPD_NADP), EC 1.2.1.13, 1.2.1.59
   Glyceraldehyde 3-phosphate + Nicotinamide adenine dinucleotide phosphate + hydrogenphosphate <=> 3-Phospho-D-glyceroyl phosphate + proton + Nicotinamide adenine dinucleotide phosphate - reduced  (cytosol)
   Genes: 295319.3.1568_12.peg or 295319.3.3846_12.peg
   MetaNetX MNXR50925

12. Phosphoglycerate Mutase (PGM), EC 5.4.2.1, 5.4.2.11, 5.4.2.12
   D-Glycerate 2-phosphate <=> 3-Phospho-D-glycerate  (cytosol)
   Genes: 295319.3.3948_33.peg or 295319.3.695_33.peg
   Rhea 15904; KEGG R01518; MetaNetX MNXR102547

13. Fructose-Bisphosphatase (FBP), EC 3.1.3.11
   D-Fructose 1,6-bisphosphate + Water => D-Fructose 6-phosphate + hydrogenphosphate  (cytosol)
   Genes: 295319.3.3643_8.peg or 295319.3.3860_10.peg
   MetaNetX MNXR99465

14. Glucose-6-Phosphate Isomerase (PGI), EC 5.3.1.9
   D-Glucose 6-phosphate <=> D-Fructose 6-phosphate  (cytosol)
   Genes: 295319.3.4006_27.peg
   MetaNetX MNXR102535

15. Phosphoglucomutase (PGMT), EC 5.4.2.2, 5.4.2.5, 5.4.2.8
   D-Glucose 1-phosphate <=> D-Glucose 6-phosphate  (cytosol)
   Genes: SEEPA511_RS08245
   KEGG R08639; MetaNetX MNXR102548

16. Salicin 6 phosphate glucohydrolase (6PHBG2), EC 3.2.1.86
   Water + Salicin 6-phosphate => 2-(Hydroxymethyl)phenol + beta-D-glucose 6-phosphate  (cytosol)
   Genes: (WP_001230143.1 or SEEPA511_RS04045 or WP_000078781.1 or WP_001270474.1) or (WP_000078781.1 or WP_001270474.1 or WP_001230143.1 or SEEPA511_RS04045)
   MetaNetX MNXR54928

17. Arbutin 6-phosphate glucohydrolase (AB6PGH), EC 3.2.1.86
   Arbutin 6-phosphate + Water => D-Glucose 6-phosphate + Hydroquinone  (cytosol)
   Genes: WP_000078781.1 or WP_001270474.1 or SEEPA511_RS04045 or WP_001230143.1
   MetaNetX MNXR80352

18. Arbutin 6-phosphate glucohydrolase (AB6PGH2), EC 3.2.1.86
   Arbutin 6-phosphate + Water => beta-D-glucose 6-phosphate + Hydroquinone  (cytosol)
   Genes: (WP_001230143.1 or SEEPA511_RS04045 or WP_000078781.1 or WP_001270474.1) or (SEEPA511_RS04045 or WP_001230143.1 or WP_000078781.1 or WP_001270474.1)
   MetaNetX MNXR79708

19. alcohol dehydrogenase (ethanol) (ALCD2x), EC 1.1.1.1, 1.1.1.71
   Ethanol + Nicotinamide adenine dinucleotide <=> Acetaldehyde + proton + Nicotinamide adenine dinucleotide - reduced  (cytosol)
   Genes: (SEEPA511_RS12510 or SEEPA511_RS13450 or WP_000152556.1 or SEEPA511_RS19905) or (WP_000152556.1 or SEEPA511_RS19905 or SEEPA511_RS12510 or SEEPA511_RS13450)
   Rhea 25293; KEGG R00754; MetaNetX MNXR95725

20. Aldehyde Dehydrogenase (Acetaldehyde, NAD) (ALDD2x), EC 1.2.1.3, 1.2.1.5
   Acetaldehyde + Water + Nicotinamide adenine dinucleotide => Acetate + 2 proton + Nicotinamide adenine dinucleotide - reduced  (cytosol)
   Genes: SEEPA511_RS03620 or WP_000183989.1 or WP_001286409.1 or WP_000153505.1 or WP_001097673.1
   Rhea 25297; KEGG R00710; MetaNetX MNXR95749

21. Acetyl Coenzyme A Synthetase (ACS), EC 6.2.1.1
   Acetate + ATP + Coenzyme A => Acetyl-CoA + AMP + Diphosphate  (cytosol)
   Genes: WP_000083879.1 or SEEPA511_RS21155
   Rhea 23179; KEGG R00235; MetaNetX MNXR95413

22. pyruvate dehydrogenase (dihydrolipoamide) reversible (PDHbr), EC 2.3.1.12
   S-Acetyldihydrolipoamide + Coenzyme A <=> Acetyl-CoA + dihydrolipoamide  (cytosol)
   Genes: SEEPA511_RS18510
   MetaNetX MNXR55828

23. pyruvate dehydrogenase (dihydrolipoamide dehydrogenase) (PDHc), EC 1.8.1.4
   dihydrolipoamide + Nicotinamide adenine dinucleotide => proton + lipoamide + Nicotinamide adenine dinucleotide - reduced  (cytosol)
   Genes: SEEPA511_RS18505 or SEEPA511_RS18505 or SEEPA511_RS07620 or WP_001115490.1
   MetaNetX MNXR55548

24. Thiamin diphosphate carboxylase (THMPPC)
   Acetaldehyde + Thiamine diphosphate <=> Hydroxy ethyl Thiamin diphosphate  (cytosol)
   Genes: SEEPA511_RS16970 or SEEPA511_RS16970
   MetaNetX MNXR73687

25. aldehyde dehydrogenase D glyceraldehyde NAD (ALDD8x)
   D-Glyceraldehyde + Water + Nicotinamide adenine dinucleotide => D-glycerate + 2 proton + Nicotinamide adenine dinucleotide - reduced  (cytosol)
   Genes: WP_000183989.1 or SEEPA511_RS03620 or WP_001286409.1 or WP_001097673.1 or WP_000153505.1

26. 6-phospho-beta-glucosidase (BGLA1), EC 3.2.1.86
   6-Phospho-beta-D-glucosyl-(1,4)-D-glucose + Water => D-Glucose 6-phosphate + D-glucose  (cytosol)
   Genes: (WP_001270474.1 or WP_000078781.1 or SEEPA511_RS04045 or WP_001230143.1) or (SEEPA511_RS04045 or WP_001230143.1 or WP_000078781.1 or WP_001270474.1)
   MetaNetX MNXR93692

27. aldose 1-epimerase (glucose), reversible (GALM1r), EC 5.1.3.3
   beta D-glucose <=> D-glucose  (cytosol)
   Genes: (WP_011233222.1 or SEEPA511_RS08590) or SEEPA511_RS08605
   MetaNetX MNXR93728

28. Hexokinase (D-Glucose:ATP) (HEX1), EC 2.7.1.1, 2.7.1.2
   ATP + D-glucose => ADP + D-Glucose 6-phosphate + proton  (cytosol)
   Genes: SEEPA511_RS16960 or WP_000170380.1
   Rhea 17828; KEGG R00299; MetaNetX MNXR100612

29. Enolase (ENO), EC 4.2.1.11
   D-Glycerate 2-phosphate <=> Water + Phosphoenolpyruvate  (cytosol)
   Genes: 295319.3.512_3.peg
   Rhea 10167; KEGG R00658; MetaNetX MNXR97932

30. Pyruvate Kinase (PYK), EC 2.7.1.40
   ADP + proton + Phosphoenolpyruvate => ATP + Pyruvate  (cytosol)
   Genes: 295319.3.1421_36.peg or 295319.3.1771_36.peg
   Rhea 18160; KEGG R00200; MetaNetX MNXR103371

31. L-Lactate Dehydrogenase (LDH_L), EC 1.1.1.27
   L-lactate + Nicotinamide adenine dinucleotide <=> proton + Nicotinamide adenine dinucleotide - reduced + Pyruvate  (cytosol)
   Genes: SEEPA511_RS00740 or SEEPA511_RS00740
   Rhea 23447; KEGG R00703; MetaNetX MNXR101040

32. phosphoenolpyruvate synthase (PPS), EC 2.7.9.2
   ATP + Water + Pyruvate => AMP + 2 proton + Phosphoenolpyruvate + hydrogenphosphate  (cytosol)
   Genes: WP_000069330.1 or SEEPA511_RS11500
   MetaNetX MNXR4414

33. fructose-1-phosphate kinase (FRUK), EC 2.7.1.56
   ATP + D-Fructose 1-phosphate => ADP + D-Fructose 1,6-bisphosphate + proton  (cytosol)
   Genes: (unknown gene and (WP_000091249.1 or SEEPA511_RS15965 or WP_011233185.1)) or (SEEPA511_RS08595 or WP_001049355.1)
   MetaNetX MNXR2301

34. Glucose-1-phosphatase, irreversible (G1PPi)
   D-Glucose 1-phosphate + Water => D-glucose + hydrogenphosphate  (cytosol)
   Genes: SEEPA511_RS10235 or WP_000965695.1

35. glucose-1-phosphate adenylyltransferase (GLGC), EC 2.7.7.27
   ATP + D-Glucose 1-phosphate + proton => ADP alpha-D-glucoside(2-) + Diphosphate  (cytosol)
   Genes: unknown gene and (WP_000253995.1 or SEEPA511_RS01570)
   MetaNetX MNXR33815

36. ATPD-glucose 6-phosphotransferase (HEXb), EC 2.7.1.1
   ATP + beta D-glucose => ADP + beta-D-glucose 6-phosphate + proton  (cytosol)
   Genes: SEEPA511_RS16960 or WP_000170380.1
   MetaNetX MNXR5673

37. 3-Phospho-D-erythronate hydro-lyase (PEHL)
   3-Phospho-D-erythronate <=> Water + Phosphoenol-4-deoxy-3-tetrulosonate  (cytosol)
   Genes: WP_001255559.1 or SEEPA511_RS16430

38. Phosphofructokinase (PFK_2), EC 2.7.1.11
   ATP + D-Tagatose 6-phosphate => ADP + proton + D-Tagatose 1,6-biphosphate  (cytosol)
   Genes: ((SEEPA511_RS15965 or WP_011233185.1 or WP_000091249.1) and unknown gene) or SEEPA511_RS22105 or WP_000988256.1 or (SEEPA511_RS08595 or WP_001049355.1)
   MetaNetX MNXR4173

Genes: WP_000078781.1, WP_001270474.1, WP_001230143.1, SEEPA511_RS04045, WP_000083879.1, SEEPA511_RS21155, SEEPA511_RS10040, SEEPA511_RS12510, SEEPA511_RS13450, WP_000152556.1, SEEPA511_RS19905, SEEPA511_RS03620, WP_000183989.1, WP_001286409.1, WP_000153505.1, WP_001097673.1, SEEPA511_RS15365, SEEPA511_RS15235, WP_001103639.1, 295319.3.512_3.peg, 295319.3.1728_4.peg, 295319.3.2818_5.peg, 295319.3.3131_5.peg, 295319.3.3218_5.peg, 295319.3.3643_8.peg, 295319.3.3860_10.peg, WP_000091249.1, SEEPA511_RS15965, WP_011233185.1, SEEPA511_RS08595, WP_001049355.1, SEEPA511_RS10235, WP_000965695.1, SEEPA511_RS21435, WP_000790041.1, WP_011233222.1, SEEPA511_RS08590, SEEPA511_RS08605, 295319.3.1568_12.peg, 295319.3.3846_12.peg, WP_000253995.1, SEEPA511_RS01570, SEEPA511_RS16960, WP_000170380.1, SEEPA511_RS00740, SEEPA511_RS18510, SEEPA511_RS18505, SEEPA511_RS07620, WP_001115490.1, WP_001255559.1, SEEPA511_RS16430, 295319.3.2406_23.peg, 295319.3.3811_22.peg, SEEPA511_RS22105, WP_000988256.1, 295319.3.4006_27.peg, 295319.3.2819_30.peg, 295319.3.3948_33.peg, 295319.3.695_33.peg, SEEPA511_RS08245, WP_000069330.1, SEEPA511_RS11500, 295319.3.1421_36.peg, 295319.3.1771_36.peg, SEEPA511_RS16970, 295319.3.3829_45.peg